One subsystem of AGORA2 Lachnoclostridium nov ERR1022387, a genome-scale metabolic model of Lachnoclostridium nov ERR1022387, version 2.01: 154 reactions and 16 genes (part 1 of 2).
Reactions are grouped by the subsystem they have in other AGORA2 strains.

reaction | equation | compartment | EC | gene rule | PMID
14-methyl-hexa-decanoyl-ACP[acyl-carrier-protein] transferase | 14-methyl-hexa-decanoyl-ACP + Coenzyme A ⇌ acyl carrier protein + fa12coa,Anteiso-C17:0 CoA Anteisoheptadecanoyl-CoA | cytoplasm | 2.3.1.180 | ERR1022387.contigs.RAST.CDS.1999 or ERR1022387.contigs.RAST.CDS.2057 | -
2-methylbutanoyl-CoA[acyl-carrier-protein] transferase | 2-methylbutanoyl-CoA(4-) + acyl carrier protein ⇌ 2-methylbutanoyl-ACP,2-methylbutyryl-ACP + Coenzyme A | cytoplasm | 2.3.1.180 | ERR1022387.contigs.RAST.CDS.2057 or ERR1022387.contigs.RAST.CDS.1999 | -
12-methyl-tetra-decanoyl-ACP[acyl-carrier-protein] transferase | 12-methyl-tetra-decanoyl-ACP + Coenzyme A ⇌ acyl carrier protein + fa4coa,Anteiso-C15:0 CoA Anteisopentadecanoyl-CoA | cytoplasm | 2.3.1.180 | ERR1022387.contigs.RAST.CDS.2057 or ERR1022387.contigs.RAST.CDS.1999 | -
2-methylpropionyl-CoA[acyl-carrier-protein] transferase | acyl carrier protein + isobutyryl-CoA(4-) ⇌ 2-methylpropionyl-ACP,isobutyryl-ACP + Coenzyme A | cytoplasm | 2.3.1.180 | ERR1022387.contigs.RAST.CDS.2057 or ERR1022387.contigs.RAST.CDS.1999 | -
14-methyl-pentadecanoyl-ACP[acyl-carrier-protein] transferase | 14-methyl-pentadecanoyl-ACP + Coenzyme A ⇌ acyl carrier protein + fa6coa,Iso-C16:0 CoA Isohexadecanoyl-CoA | cytoplasm | 2.3.1.180 | ERR1022387.contigs.RAST.CDS.1999 or ERR1022387.contigs.RAST.CDS.2057 | -
15-methyl-hexa-decanoyl-ACP[acyl-carrier-protein] transferase | 15-methyl-hexa-decanoyl-ACP + Coenzyme A ⇌ acyl carrier protein + fa11coa, Iso-C17:0 CoA Isoheptadecanoyl-CoA | cytoplasm | 2.3.1.180 | ERR1022387.contigs.RAST.CDS.2057 or ERR1022387.contigs.RAST.CDS.1999 | -
13-methyl-tetra-decanoyl-ACP[acyl-carrier-protein] transferase | 13-methyl-tetra-decanoyl-ACP + Coenzyme A ⇌ acyl carrier protein + fa3coa,Iso-C15:0 CoA Isopentadecanoyl-CoA | cytoplasm | 2.3.1.180 | ERR1022387.contigs.RAST.CDS.2057 or ERR1022387.contigs.RAST.CDS.1999 | -
12-methyl-tridecanoyl-ACP[acyl-carrier-protein] transferase | 12-methyl-tridecanoyl-ACP + Coenzyme A ⇌ acyl carrier protein + fa1coa,Iso-C14:0 CoA Isotetradecanoyl-CoA | cytoplasm | 2.3.1.180 | ERR1022387.contigs.RAST.CDS.2057 or ERR1022387.contigs.RAST.CDS.1999 | -
3-methylbutanoyl-CoA[acyl-carrier-protein] transferase | acyl carrier protein + Isovaleryl-CoA ⇌ 3-methylbutanoyl-ACP,isovaleryl-ACP + Coenzyme A | cytoplasm | 2.3.1.180 | ERR1022387.contigs.RAST.CDS.2057 or ERR1022387.contigs.RAST.CDS.1999 | -
hexadecanoyl-ACP[acyl-carrier-protein] transferase | Coenzyme A + Palmitoyl-ACP (n-C16:0ACP) ⇌ acyl carrier protein + Palmitoyl-CoA (n-C16:0CoA) | cytoplasm | 2.3.1.180 | ERR1022387.contigs.RAST.CDS.2057 or ERR1022387.contigs.RAST.CDS.1999 | -
stearyl-ACP[acyl-carrier-protein] transferase | Coenzyme A + Octadecanoyl-ACP (n-C18:0ACP) ⇌ acyl carrier protein + Stearoyl-CoA (n-C18:0CoA) | cytoplasm | 2.3.1.180 | ERR1022387.contigs.RAST.CDS.1999 or ERR1022387.contigs.RAST.CDS.2057 | -
tetradecanoyl-ACP[acyl-carrier-protein] transferase | Coenzyme A + Myristoyl-ACP (n-C14:0ACP) ⇌ acyl carrier protein + Tetradecanoyl-CoA (n-C14:0CoA) | cytoplasm | 2.3.1.180 | ERR1022387.contigs.RAST.CDS.2057 or ERR1022387.contigs.RAST.CDS.1999 | -
myristoyl-1-acylglycerol-3-phosphate O-acyltransferase | 1-tetradecanoyl-sn-glycerol 3-phosphate + Tetradecanoyl-CoA (n-C14:0CoA) → Coenzyme A + 1,2-ditetradecanoyl-sn-glycerol 3-phosphate | cytoplasm | 2.3.1.51 | ERR1022387.contigs.RAST.CDS.1201 | -
CDP-diacylglycerol synthetase (n-C14:0) | CTP + proton + 1,2-ditetradecanoyl-sn-glycerol 3-phosphate → CDP-1,2-ditetradecanoylglycerol + Diphosphate | cytoplasm | 2.7.7.41 | ERR1022387.contigs.RAST.CDS.506 | -
Phosphatidylglycerol synthase (n-C14:0) | CDP-1,2-ditetradecanoylglycerol + Glycerol 3-phosphate → CMP + proton + Phosphatidylglycerophosphate (ditetradecanoyl, n-C14:0) | cytoplasm | 2.7.8.5 | ERR1022387.contigs.RAST.CDS.1647 or ERR1022387.contigs.RAST.CDS.1141 | -
phosphatidylglycerol phosphate phosphatase (n-C14:0) | Water + Phosphatidylglycerophosphate (ditetradecanoyl, n-C14:0) → Phosphatidylglycerol (ditetradecanoyl, n-C14:0) + hydrogenphosphate | cytoplasm | 3.1.3.27 | ERR1022387.contigs.RAST.CDS.137 | -
myristoyl-cardiolipin synthase | 2 Phosphatidylglycerol (ditetradecanoyl, n-C14:0) ⇌ cardiolipin (tetratetradecanoyl, n-C14:0) + Glycerol | cytoplasm | 2.7.8.- | ERR1022387.contigs.RAST.CDS.173 or ERR1022387.contigs.RAST.CDS.2695 or ERR1022387.contigs.RAST.CDS.1136 | -
palmitoyl-cardiolipin synthase | 2 Phosphatidylglycerol (dihexadecanoyl, n-C16:0) ⇌ cardiolipin (tetrahexadecanoyl, n-C16:0) + Glycerol | cytoplasm | 2.7.8.- | ERR1022387.contigs.RAST.CDS.2695 or ERR1022387.contigs.RAST.CDS.173 or ERR1022387.contigs.RAST.CDS.1136 | -
stearoyl-cardiolipin synthase | 2 Phosphatidylglycerol (dioctadecanoyl, n-C18:0) ⇌ cardiolipin (tetraoctadecanoyl, n-C18:0) + Glycerol | cytoplasm | 2.7.8.- | ERR1022387.contigs.RAST.CDS.2695 or ERR1022387.contigs.RAST.CDS.173 or ERR1022387.contigs.RAST.CDS.1136 | -
anteisopentadecanoyl-cardiolipin synthase | 2 Phosphatidylglycerol (12-methyl-tetradecanoyl, anteiso-C15) ⇌ cardiolipin (12-methyl-tetradecanoyl, anteiso-C15) + Glycerol | cytoplasm | 2.7.8.- | ERR1022387.contigs.RAST.CDS.1136 or ERR1022387.contigs.RAST.CDS.173 or ERR1022387.contigs.RAST.CDS.2695 | -
anteisoheptadecanoyl-cardiolipin synthase | 2 Phosphatidylglycerol (14-methyl-hexadecanoyl, anteiso-C17) ⇌ cardiolipin (14-methyl-hexadecanoyl, anteiso-C17) + Glycerol | cytoplasm | 2.7.8.- | ERR1022387.contigs.RAST.CDS.1136 or ERR1022387.contigs.RAST.CDS.2695 or ERR1022387.contigs.RAST.CDS.173 | -
isotetradecanoyl-cardiolipin synthase | 2 Phosphatidylglycerol (12-methyltridecanoyl, iso-C14) ⇌ cardiolipin (12-methyl-tridecanoyl, iso-C14) + Glycerol | cytoplasm | 2.7.8.- | ERR1022387.contigs.RAST.CDS.1136 or ERR1022387.contigs.RAST.CDS.173 or ERR1022387.contigs.RAST.CDS.2695 | -
isopentadecanoyl-cardiolipin synthase | 2 Phosphatidylglycerol (13-methyltetradecanoyl, iso-C15) ⇌ cardiolipin (13-methyl-tetradecanoyl, iso-C15) + Glycerol | cytoplasm | 2.7.8.- | ERR1022387.contigs.RAST.CDS.2695 or ERR1022387.contigs.RAST.CDS.173 or ERR1022387.contigs.RAST.CDS.1136 | -
isohexadecanoyl-cardiolipin synthase | 2 Phosphatidylglycerol (14-methylpentadecanoyl, iso-C16) ⇌ cardiolipin (14-methyl-pentadecanoyl, iso-C16) + Glycerol | cytoplasm | 2.7.8.- | ERR1022387.contigs.RAST.CDS.1136 or ERR1022387.contigs.RAST.CDS.173 or ERR1022387.contigs.RAST.CDS.2695 | -
isoheptadecanoyl-cardiolipin synthase | 2 Phosphatidylglycerol (15-methyl-hexadecanoyl, iso-C17) ⇌ cardiolipin (15-methyl-hexadecanoyl, iso-C17) + Glycerol | cytoplasm | 2.7.8.- | ERR1022387.contigs.RAST.CDS.1136 or ERR1022387.contigs.RAST.CDS.173 or ERR1022387.contigs.RAST.CDS.2695 | -
Glycerol Kinase | ATP + Glycerol → ADP + Glycerol 3-phosphate + proton | cytoplasm | 2.7.1.30 | ERR1022387.contigs.RAST.CDS.2837 | -
glycerol-3-phosphate acyltransferase (C12:0) | Dodecanoyl-ACP (n-C12:0ACP) + Glycerol 3-phosphate → 1-acyl-sn-glycerol 3-phosphate(2-) + acyl carrier protein | cytoplasm | 2.3.1.15 | ERR1022387.contigs.RAST.CDS.1630 and ERR1022387.contigs.RAST.CDS.1621 | -
1-tetradecanoyl-sn-glycerol 3-phosphate O-acyltransferase (n-C12:0) | 1-acyl-sn-glycerol 3-phosphate(2-) + Dodecanoyl-ACP (n-C12:0ACP) → acyl carrier protein + 1,2-didodecanoyl-sn-glycerol 3-phosphate | cytoplasm | 2.3.1.51 | ERR1022387.contigs.RAST.CDS.1201 | -
CDP-diacylglycerol synthetase (n-C12:0) | CTP + proton + 1,2-didodecanoyl-sn-glycerol 3-phosphate → CDP-1,2-didodecanoylglycerol + Diphosphate | cytoplasm | 2.7.7.41 | ERR1022387.contigs.RAST.CDS.506 | -
Phosphatidylglycerol synthase (n-C12:0) | CDP-1,2-didodecanoylglycerol + Glycerol 3-phosphate → CMP + proton + Phosphatidylglycerophosphate (didodecanoyl, n-C12:0) | cytoplasm | 2.7.8.5 | ERR1022387.contigs.RAST.CDS.1647 or ERR1022387.contigs.RAST.CDS.1141 | -
phosphatidylglycerol phosphate phosphatase (n-C14:0) | Water + Phosphatidylglycerophosphate (didodecanoyl, n-C12:0) → Phosphatidylglycerol (didodecanoyl, n-C12:0) + hydrogenphosphate | cytoplasm | 3.1.3.27 | ERR1022387.contigs.RAST.CDS.137 | -
Lysophospholipase L1 (2-acylglycerophosphotidate, n-C12:0) | 1-acyl-sn-glycerol 3-phosphate(2-) + Water → laurate + Glycerol 3-phosphate + proton | cytoplasm | 3.1.1.5 | ERR1022387.contigs.RAST.CDS.2349 | -
glycerol-3-phosphate acyltransferase (C14:0) | Glycerol 3-phosphate + Myristoyl-ACP (n-C14:0ACP) → 1-tetradecanoyl-sn-glycerol 3-phosphate + acyl carrier protein | cytoplasm | 2.3.1.15 | ERR1022387.contigs.RAST.CDS.1630 and ERR1022387.contigs.RAST.CDS.1621 | -
1-tetradecanoyl-sn-glycerol 3-phosphate O-acyltransferase (n-C14:0) | 1-tetradecanoyl-sn-glycerol 3-phosphate + Myristoyl-ACP (n-C14:0ACP) → acyl carrier protein + 1,2-ditetradecanoyl-sn-glycerol 3-phosphate | cytoplasm | 2.3.1.51 | ERR1022387.contigs.RAST.CDS.1201 | -
Lysophospholipase L1 (2-acylglycerophosphotidate, n-C14:0) | 1-tetradecanoyl-sn-glycerol 3-phosphate + Water → Glycerol 3-phosphate + proton + tetradecanoate (n-C14:0) | cytoplasm | 3.1.1.5 | ERR1022387.contigs.RAST.CDS.2349 | -
glycerol-3-phosphate acyltransferase (C14:1) | Glycerol 3-phosphate + cis-tetradec-7-enoyl-[acyl-carrier protein] (n-C14:1) → 1-tetradec-7-enoyl-sn-glycerol 3-phosphate + acyl carrier protein | cytoplasm | 2.3.1.15 | ERR1022387.contigs.RAST.CDS.1621 and ERR1022387.contigs.RAST.CDS.1630 | -
1-tetradec-7-enoyl-sn-glycerol 3-phosphate O-acyltransferase (n-C14:1) | 1-tetradec-7-enoyl-sn-glycerol 3-phosphate + cis-tetradec-7-enoyl-[acyl-carrier protein] (n-C14:1) → acyl carrier protein + 1,2-ditetradec-7-enoyl-sn-glycerol 3-phosphate | cytoplasm | 2.3.1.51 | ERR1022387.contigs.RAST.CDS.1201 | -
CDP-diacylglycerol synthetase (n-C14:1) | CTP + proton + 1,2-ditetradec-7-enoyl-sn-glycerol 3-phosphate → CDP-1,2-ditetradec-7-enoylglycerol + Diphosphate | cytoplasm | 2.7.7.41 | ERR1022387.contigs.RAST.CDS.506 | -
Phosphatidylglycerol synthase (n-C14:1) | CDP-1,2-ditetradec-7-enoylglycerol + Glycerol 3-phosphate → CMP + proton + Phosphatidylglycerophosphate (ditetradec-7-enoyl, n-C14:1) | cytoplasm | 2.7.8.5 | ERR1022387.contigs.RAST.CDS.1647 or ERR1022387.contigs.RAST.CDS.1141 | -
phosphatidylglycerol phosphate phosphatase (n-C14:1) | Water + Phosphatidylglycerophosphate (ditetradec-7-enoyl, n-C14:1) → Phosphatidylglycerol (ditetradec-7-enoyl, n-C14:1) + hydrogenphosphate | cytoplasm | 3.1.3.27 | ERR1022387.contigs.RAST.CDS.137 | -
Lysophospholipase L1 (2-acylglycerophosphotidate, n-C14:1) | 1-tetradec-7-enoyl-sn-glycerol 3-phosphate + Water → Glycerol 3-phosphate + proton + tetradecenoate (n-C14:1) | cytoplasm | 3.1.1.5 | ERR1022387.contigs.RAST.CDS.2349 | -
glycerol-3-phosphate acyltransferase (C16:0) | Glycerol 3-phosphate + Palmitoyl-ACP (n-C16:0ACP) → 1-hexadecanoyl-sn-glycerol 3-phosphate + acyl carrier protein | cytoplasm | 2.3.1.15 | ERR1022387.contigs.RAST.CDS.1621 and ERR1022387.contigs.RAST.CDS.1630 | -
palmitoyl-1-acylglycerol-3-phosphate O-acyltransferase | 1-hexadecanoyl-sn-glycerol 3-phosphate + Palmitoyl-CoA (n-C16:0CoA) → Coenzyme A + 1,2-dihexadecanoyl-sn-glycerol 3-phosphate | cytoplasm | 2.3.1.51 | ERR1022387.contigs.RAST.CDS.1201 | -
CDP-diacylglycerol synthetase (n-C16:0) | CTP + proton + 1,2-dihexadecanoyl-sn-glycerol 3-phosphate → CDP-1,2-dihexadecanoylglycerol + Diphosphate | cytoplasm | 2.7.7.41 | ERR1022387.contigs.RAST.CDS.506 | -
Phosphatidylglycerol synthase (n-C16:0) | CDP-1,2-dihexadecanoylglycerol + Glycerol 3-phosphate → CMP + proton + Phosphatidylglycerophosphate (dihexadecanoyl, n-C16:0) | cytoplasm | 2.7.8.5 | ERR1022387.contigs.RAST.CDS.1647 or ERR1022387.contigs.RAST.CDS.1141 | -
phosphatidylglycerol phosphate phosphatase (n-C16:0) | Water + Phosphatidylglycerophosphate (dihexadecanoyl, n-C16:0) → Phosphatidylglycerol (dihexadecanoyl, n-C16:0) + hydrogenphosphate | cytoplasm | 3.1.3.27 | ERR1022387.contigs.RAST.CDS.137 | -
1-hexadecanoyl-sn-glycerol 3-phosphate O-acyltransferase (n-C16:0) | 1-hexadecanoyl-sn-glycerol 3-phosphate + Palmitoyl-ACP (n-C16:0ACP) → acyl carrier protein + 1,2-dihexadecanoyl-sn-glycerol 3-phosphate | cytoplasm | 2.3.1.51 | ERR1022387.contigs.RAST.CDS.1201 | -
Lysophospholipase L1 (2-acylglycerophosphotidate, n-C16:0) | 1-hexadecanoyl-sn-glycerol 3-phosphate + Water → Glycerol 3-phosphate + proton + Hexadecanoate (n-C16:0) | cytoplasm | 3.1.1.5 | ERR1022387.contigs.RAST.CDS.2349 | -
glycerol-3-phosphate acyltransferase (C16:1) | Glycerol 3-phosphate + cis-hexadec-9-enoyl-[acyl-carrier protein] (n-C16:1) → 1-hexadec-9-enoyl-sn-glycerol 3-phosphate + acyl carrier protein | cytoplasm | 2.3.1.15 | ERR1022387.contigs.RAST.CDS.1621 and ERR1022387.contigs.RAST.CDS.1630 | -
1-hexadec-7-enoyl-sn-glycerol 3-phosphate O-acyltransferase (n-C16:1) | 1-hexadec-9-enoyl-sn-glycerol 3-phosphate + cis-hexadec-9-enoyl-[acyl-carrier protein] (n-C16:1) → acyl carrier protein + 1,2-dihexadec-9-enoyl-sn-glycerol 3-phosphate | cytoplasm | 2.3.1.51 | ERR1022387.contigs.RAST.CDS.1201 | -
CDP-diacylglycerol synthetase (n-C16:1) | CTP + proton + 1,2-dihexadec-9-enoyl-sn-glycerol 3-phosphate → CDP-1,2-dihexadec-9-enoylglycerol + Diphosphate | cytoplasm | 2.7.7.41 | ERR1022387.contigs.RAST.CDS.506 | -
Phosphatidylglycerol synthase (n-C16:1) | CDP-1,2-dihexadec-9-enoylglycerol + Glycerol 3-phosphate → CMP + proton + Phosphatidylglycerophosphate (dihexadec-9-enoyl, n-C16:1) | cytoplasm | 2.7.8.5 | ERR1022387.contigs.RAST.CDS.1141 or ERR1022387.contigs.RAST.CDS.1647 | -
phosphatidylglycerol phosphate phosphatase (n-C16:1) | Water + Phosphatidylglycerophosphate (dihexadec-9-enoyl, n-C16:1) → Phosphatidylglycerol (dihexadec-9-enoyl, n-C16:1) + hydrogenphosphate | cytoplasm | 3.1.3.27 | ERR1022387.contigs.RAST.CDS.137 | -
Lysophospholipase L1 (2-acylglycerophosphotidate, n-C16:1) | 1-hexadec-9-enoyl-sn-glycerol 3-phosphate + Water → Glycerol 3-phosphate + proton + Hexadecenoate (n-C16:1) | cytoplasm | 3.1.1.5 | ERR1022387.contigs.RAST.CDS.2349 | -
glycerol-3-phosphate acyltransferase (C18:0) | Glycerol 3-phosphate + Octadecanoyl-ACP (n-C18:0ACP) → 1-octadecanoyl-sn-glycerol 3-phosphate + acyl carrier protein | cytoplasm | 2.3.1.15 | ERR1022387.contigs.RAST.CDS.1630 and ERR1022387.contigs.RAST.CDS.1621 | -
stearoyl-1-acylglycerol-3-phosphate O-acyltransferase | 1-octadecanoyl-sn-glycerol 3-phosphate + Stearoyl-CoA (n-C18:0CoA) → Coenzyme A + 1,2-dioctadecanoyl-sn-glycerol 3-phosphate | cytoplasm | 2.3.1.51 | ERR1022387.contigs.RAST.CDS.1201 | -
CDP-diacylglycerol synthetase (n-C18:0) | CTP + proton + 1,2-dioctadecanoyl-sn-glycerol 3-phosphate → CDP-1,2-dioctadecanoylglycerol + Diphosphate | cytoplasm | 2.7.7.41 | ERR1022387.contigs.RAST.CDS.506 | -
Phosphatidylglycerol synthase (n-C18:0) | CDP-1,2-dioctadecanoylglycerol + Glycerol 3-phosphate → CMP + proton + Phosphatidylglycerophosphate (dioctadecanoyl, n-C18:0) | cytoplasm | 2.7.8.5 | ERR1022387.contigs.RAST.CDS.1647 or ERR1022387.contigs.RAST.CDS.1141 | -
phosphatidylglycerol phosphate phosphatase (n-C18:0) | Water + Phosphatidylglycerophosphate (dioctadecanoyl, n-C18:0) → Phosphatidylglycerol (dioctadecanoyl, n-C18:0) + hydrogenphosphate | cytoplasm | 3.1.3.27 | ERR1022387.contigs.RAST.CDS.137 | -
Phosphatidylserine syntase (n-C18:0) | CDP-1,2-dioctadecanoylglycerol + L-serine → CMP + proton + phosphatidylserine (dioctadecanoyl, n-C18:0) | cytoplasm | 2.7.8.8 | - | -
Phosphatidylserine decarboxylase (n-C18:0) | proton + phosphatidylserine (dioctadecanoyl, n-C18:0) → Carbon dioxide + phosphatidylethanolamine (dioctadecanoyl, n-C18:0) | cytoplasm | 4.1.1.65 | - | -
1-octadecanoyl-sn-glycerol 3-phosphate O-acyltransferase (n-C18:0) | 1-octadecanoyl-sn-glycerol 3-phosphate + Octadecanoyl-ACP (n-C18:0ACP) → acyl carrier protein + 1,2-dioctadecanoyl-sn-glycerol 3-phosphate | cytoplasm | 2.3.1.51 | ERR1022387.contigs.RAST.CDS.1201 | -
Lysophospholipase L1 (2-acylglycerophosphotidate, n-C18:0) | 1-octadecanoyl-sn-glycerol 3-phosphate + Water → Glycerol 3-phosphate + proton + octadecanoate (n-C18:0) | cytoplasm | 3.1.1.5 | ERR1022387.contigs.RAST.CDS.2349 | -
glycerol-3-phosphate acyltransferase (C18:1) | Glycerol 3-phosphate + cis-octadec-11-enoyl-[acyl-carrier protein] (n-C18:1) → 1-octadec-11-enoyl-sn-glycerol 3-phosphate + acyl carrier protein | cytoplasm | 2.3.1.15 | ERR1022387.contigs.RAST.CDS.1621 and ERR1022387.contigs.RAST.CDS.1630 | -
1-octadec-7-enoyl-sn-glycerol 3-phosphate O-acyltransferase (n-C18:1) | 1-octadec-11-enoyl-sn-glycerol 3-phosphate + cis-octadec-11-enoyl-[acyl-carrier protein] (n-C18:1) → acyl carrier protein + 1,2-dioctadec-11-enoyl-sn-glycerol 3-phosphate | cytoplasm | 2.3.1.51 | ERR1022387.contigs.RAST.CDS.1201 | -
CDP-diacylglycerol synthetase (n-C18:1) | CTP + proton + 1,2-dioctadec-11-enoyl-sn-glycerol 3-phosphate → CDP-1,2-dioctadec-11-enoylglycerol + Diphosphate | cytoplasm | 2.7.7.41 | ERR1022387.contigs.RAST.CDS.506 | -
Phosphatidylglycerol synthase (n-C18:1) | CDP-1,2-dioctadec-11-enoylglycerol + Glycerol 3-phosphate → CMP + proton + Phosphatidylglycerophosphate (dioctadec-11-enoyl, n-C18:1) | cytoplasm | 2.7.8.5 | ERR1022387.contigs.RAST.CDS.1647 or ERR1022387.contigs.RAST.CDS.1141 | -
phosphatidylglycerol phosphate phosphatase (n-C18:1) | Water + Phosphatidylglycerophosphate (dioctadec-11-enoyl, n-C18:1) → Phosphatidylglycerol (dioctadec-11-enoyl, n-C18:1) + hydrogenphosphate | cytoplasm | 3.1.3.27 | ERR1022387.contigs.RAST.CDS.137 | -
Lysophospholipase L1 (2-acylglycerophosphotidate, n-C18:1) | 1-octadec-11-enoyl-sn-glycerol 3-phosphate + Water → Glycerol 3-phosphate + proton + octadecenoate (n-C18:1) | cytoplasm | 3.1.1.5 | ERR1022387.contigs.RAST.CDS.2349 | -
anteisopentadecanoyl-glycerol-3-phosphate O-acyltransferase | fa4coa,Anteiso-C15:0 CoA Anteisopentadecanoyl-CoA + Glycerol 3-phosphate + proton → 1-anteisopentadecanoyl-sn-glycerol 3-phosphate (12-methyl-tetradecanoyl, anteiso-C15) + Coenzyme A | cytoplasm | 2.3.1.15 | ERR1022387.contigs.RAST.CDS.1621 and ERR1022387.contigs.RAST.CDS.1630 | -
anteisopentadecanoyl-1-acylglycerol-3-phosphate O-acyltransferase | 1-anteisopentadecanoyl-sn-glycerol 3-phosphate (12-methyl-tetradecanoyl, anteiso-C15) + fa4coa,Anteiso-C15:0 CoA Anteisopentadecanoyl-CoA → Coenzyme A + proton + 1,2-dianteisopentadecanoyl-sn-glycerol 3-phosphate (12-methyl-tetradecanoyl, anteiso-C15) | cytoplasm | 2.3.1.51 | ERR1022387.contigs.RAST.CDS.1201 | -
anteisopentadecanoyl-phosphatidate cytidylyltransferase | CTP + proton + 1,2-dianteisopentadecanoyl-sn-glycerol 3-phosphate (12-methyl-tetradecanoyl, anteiso-C15) → CDP-1,2-dianteisopentadecanoylglycerol (12-methyl-tetradecanoyl, anteiso-C15) + Diphosphate | cytoplasm | 2.7.7.41 | ERR1022387.contigs.RAST.CDS.506 | -
anteisopentadecanoyl-CDPdiacylglycerolsn-glycerol-3-phosphate 3-phosphatidyltransferase | CDP-1,2-dianteisopentadecanoylglycerol (12-methyl-tetradecanoyl, anteiso-C15) + Glycerol 3-phosphate → CMP + proton + Phosphatidylglycerophosphate (12-methyl-tetradecanoyl, anteiso-C15) | cytoplasm | 2.7.8.5 | ERR1022387.contigs.RAST.CDS.1647 or ERR1022387.contigs.RAST.CDS.1141 | -
anteisopentadecanoyl-Phosphatidylglycerophosphate phosphohydrolase | Water + Phosphatidylglycerophosphate (12-methyl-tetradecanoyl, anteiso-C15) → Phosphatidylglycerol (12-methyl-tetradecanoyl, anteiso-C15) + hydrogenphosphate | cytoplasm | 3.1.3.27 | ERR1022387.contigs.RAST.CDS.137 | -
anteisoheptadecanoyl-glycerol-3-phosphate O-acyltransferase | fa12coa,Anteiso-C17:0 CoA Anteisoheptadecanoyl-CoA + Glycerol 3-phosphate → 1-anteisoheptadecanoyl-sn-glycerol 3-phosphate (14-methyl-hexadecanoyl, anteiso-C17) + Coenzyme A | cytoplasm | 2.3.1.15 | ERR1022387.contigs.RAST.CDS.1621 and ERR1022387.contigs.RAST.CDS.1630 | -
anteisoheptadecanoyl-1-acylglycerol-3-phosphate O-acyltransferase | 1-anteisoheptadecanoyl-sn-glycerol 3-phosphate (14-methyl-hexadecanoyl, anteiso-C17) + fa12coa,Anteiso-C17:0 CoA Anteisoheptadecanoyl-CoA → Coenzyme A + 1,2-dianteisoheptadecanoyl-sn-glycerol 3-phosphate (14-methyl-hexadecanoyl, anteiso-C17) | cytoplasm | 2.3.1.51 | ERR1022387.contigs.RAST.CDS.1201 | -
anteisoheptadecanoyl-phosphatidate cytidylyltransferase | CTP + proton + 1,2-dianteisoheptadecanoyl-sn-glycerol 3-phosphate (14-methyl-hexadecanoyl, anteiso-C17) → CDP-1,2-dianteisoheptadecanoylglycerol (14-methyl-hexadecanoyl, anteiso-C17) + Diphosphate | cytoplasm | 2.7.7.41 | ERR1022387.contigs.RAST.CDS.506 | -

Subsystem: Glycerophospholipid metabolism